AGORA2 Streptococcus dysgalactiae subsp equisimilis RE378: Starch and sucrose metabolism
Organism: Streptococcus dysgalactiae subsp equisimilis RE378
21 reactions and 15 genes.

reaction | equation | compartment | EC | gene rule | PMID
Amylomaltase (maltotriose) | Maltose + maltotriose -> D-glucose + Maltotetraose | cytosol | 2.4.1.25 | GGS_RS06185 | -
beta-glucosidase (methyl-alpha-D-glucoside) | H2O + alpha-Methyl-D-glucoside <-> D-glucose + methanol | cytosol | 3.2.1.21 | GGS_RS06315 or GGS_RS07670 | -
beta-glucosidase | H2O + beta-Methylglucoside <-> D-glucose + methanol | cytosol | 3.2.1.21 | GGS_RS06315 or GGS_RS07670 | -
Sucrose:sucrose 1F-beta-D-fructosyltransferase | 2 Sucrose <-> 1F-beta-D-Fructosylsucrose + D-glucose | cytosol | - | WP_015017308.1 or GGS_RS08155 | -
Amylomaltase (maltotetraose) | Maltose + Maltotetraose -> D-glucose + maltopentaose | cytosol | 2.4.1.25 | GGS_RS06185 | -
Amylomaltase (maltopentaose) | Maltose + maltopentaose -> D-glucose + Maltohexaose | cytosol | 2.4.1.25 | GGS_RS06185 | -
Amylomaltase (maltohexaose) | Maltose + Maltohexaose -> D-glucose + maltoheptaose | cytosol | 2.4.1.25 | GGS_RS06185 | -
Maltodextrin phosphorylase (maltoheptaose) | maltoheptaose + phosphate <-> D-Glucose 1-phosphate + Maltohexaose | cytosol | 2.4.1.1 | GGS_RS06180 or glgP [WP_014612369.1] | -
D Glucose 1 phosphate D glucose 1 phosphate 6 phosphotransferase irreversible | 2 D-Glucose 1-phosphate + H+ -> Alpha-D-Glucose 1,6-bisphosphate + D-glucose | cytosol | - | WP_015017174.1 or WP_015057448.1 | -
Maltodextrin phosphorylase (maltopentaose) | maltopentaose + phosphate <-> D-Glucose 1-phosphate + Maltotetraose | cytosol | 2.4.1.1 | GGS_RS06180 or glgP [WP_014612369.1] | -
Maltodextrin phosphorylase (maltohexaose) | Maltohexaose + phosphate <-> D-Glucose 1-phosphate + maltopentaose | cytosol | 2.4.1.1 | GGS_RS06180 or glgP [WP_014612369.1] | -
Alpha-Amylase, Extracellular (Strch1 -> Strch2) | 8 H2O + starch, structure 1 (1,6-{7[1,4-Glc], 4[1,4-Glc]}) -> 8 D-glucose + starch, structure 2 (1,6-{2[1,4-Glc], [1,4-Glc]}) | extracellular space | - | - | -
Oligo-1, 6-Glucosidase (Strch2 ->Strch3), Extracellular | H2O + starch, structure 2 (1,6-{2[1,4-Glc], [1,4-Glc]}) -> D-glucose + Maltose | extracellular space | - | - | -
1,4-beta-D-Glucan glucohydrolase | cellobiose + H2O -> 2 D-glucose | cytosol | 3.2.1.21 | GGS_RS06315 or GGS_RS07670 | -
beta-fructofuranosidase | H2O + Sucrose 6-phosphate -> D-Fructose + D-Glucose 6-phosphate | cytosol | 3.2.1.26 | - | -
glycogen synthase (ADPGlc) | ADP alpha-D-glucoside(2-) -> ADP + Glycogen + H+ | cytosol | 2.4.1.21 | GGS_RS03635 | -
glycogen phosphorylase | Glycogen + phosphate -> D-Glucose 1-phosphate | cytosol | - | GGS_RS06180 or glgP [WP_014612369.1] | -
Alpha-Glucosidase | H2O + Maltose -> 2 D-glucose | cytosol | 3.2.1.20 | GGS_RS09015 or (WP_015017270.1 or GGS_RS07690) | -
maltose-6-phosphate hydrolase | H2O + Maltose 6-phosphate -> D-Glucose 6-phosphate + D-glucose | cytosol | 3.2.1.122 | - | -
maltose O-acetyltransferase | Acetyl-CoA + Maltose <-> Acetyl-maltose + CoA | cytosol | 2.3.1.79 | WP_003058443.1 | -
trehalose-6-phosphate hydrolase | H2O + alpha,alpha-Trehalose 6-phosphate -> D-Glucose 6-phosphate + D-glucose | cytosol | 3.2.1.93 | GGS_RS10020 | -